De Novo Triacylglycerol Biosynthesis TG(16:0/20:4(8Z,11Z,14Z,17Z)/22:4(7Z,10Z,13Z,16Z)) (SMP0018162, PW019037)

Organism: Homo sapiens
Category: Metabolic

Summary:
A triglyceride (TG, triacylglycerol, TAG, or triacylglyceride) is an ester derived from glycerol and three fatty acids. Triglycerides are the main constituents of body fat in humans and other animals, as well as vegetable fat. They are also present in the blood to enable the bidirectional transference of adipose fat and blood glucose from the liver, and are a major component of human skin oils. (Wikipedia) De novo biosynthesis of triglycerides is also known as the phosphatidic acid pathway, and it is mainly associated with the liver and adipose tissue. All membrane-localized enzymes are coloured dark green in the image. First, dihydroxyacetone phosphate (or glycerone phosphate) from glycolysis is used by the cytosolic enzyme glycerol-3-phosphate dehydrogenase [NAD(+)] to synthesize sn-glycerol 3-phosphate. Second, the mitochondrial outer membrane enzyme glycerol-3-phosphate acyltransferase esterifies an acyl-group to the sn-1 position of sn-glycerol 3-phosphate to form 1-acyl-sn-glycerol 3-phosphate (lysophosphatidic acid or LPA). The next three steps are localized to the endoplasmic reticulum membrane. The enzyme 1-acyl-sn-glycerol-3-phosphate acyltransferase converts LPA into phosphatidic acid (1,2-diacyl-sn-glycerol 3-phosphate) by esterifying an acyl-group to the sn-2 position of the glycerol backbone. Next, magnesium-dependent phosphatidate phosphatase catalyzes the conversion of phosphatidic acid into diacylglycerol. Last, the enzyme diacylglycerol O-acyltransferase synthesizes triacylglycerol from diacylglycerol and a fatty acyl-CoA.

Steps:
1. NADH + Dihydroxyacetone phosphate + Hydrogen Ion => NAD + Glycerol 3-phosphate; enzyme: Glycerol-3-phosphate dehydrogenase [NAD(+)], cytoplasmic (GPD1)
2. Palmityl-CoA + Glycerol 3-phosphate => Coenzyme A + LPA(16:0/0:0); enzyme: Glycerol-3-phosphate acyltransferase 1, mitochondrial (GPAM)
3. LPA(16:0/0:0) + Eicosatetraenoyl-CoA => Coenzyme A + PA(16:0/20:4(8Z,11Z,14Z,17Z)); enzyme: 1-acyl-sn-glycerol-3-phosphate acyltransferase alpha (AGPAT1)
4. Water + PA(16:0/20:4(8Z,11Z,14Z,17Z)) => DG(16:0/20:4(8Z,11Z,14Z,17Z)/0:0) + Phosphate; enzyme: Phosphatidate phosphatase LPIN1 (LPIN1)
5. DG(16:0/20:4(8Z,11Z,14Z,17Z)/0:0) + Adrenoyl-CoA => Coenzyme A + TG(16:0/20:4(8Z,11Z,14Z,17Z)/22:4(7Z,10Z,13Z,16Z)); enzyme: Diacylglycerol O-acyltransferase 1 (DGAT1)

Linked pathways:
Glycolysis via Dihydroxyacetone phosphate

Proteins:
Glycerol-3-phosphate acyltransferase 1, mitochondrial (GPAM, Q9HCL2); Glycerol-3-phosphate dehydrogenase [NAD(+)], cytoplasmic (GPD1, P21695); 1-acyl-sn-glycerol-3-phosphate acyltransferase alpha (AGPAT1, Q99943); Diacylglycerol O-acyltransferase 1 (DGAT1, O75907); Phosphatidate phosphatase LPIN1 (LPIN1, Q14693)

Metabolites:
Adrenoyl-CoA; Coenzyme A; DG(16:0/20:4(8Z,11Z,14Z,17Z)/0:0); Dihydroxyacetone phosphate; Eicosatetraenoyl-CoA; Glycerol 3-phosphate; Hydrogen Ion; LPA(16:0/0:0); NAD; NADH; PA(16:0/20:4(8Z,11Z,14Z,17Z)); Palmityl-CoA; Phosphate; TG(16:0/20:4(8Z,11Z,14Z,17Z)/22:4(7Z,10Z,13Z,16Z)); Water

References:
PMID 18238778, PMID 21873652, PMID 16214399, PMID 8944226, PMID 24549054, PMID 7772607, PMID 14702039, PMID 17974005